Pathway: Purine metabolism - Pasteurella multocida subsp. multocida Pm70
KEGG pathway pmu00230
Organism: Pasteurella multocida subsp. multocida Pm70 (Prokaryotes > Bacteria > other Gammaproteobacteria > Pasteurella)
Projected from a reference pathway through KEGG orthologs, so not all of it need apply to this organism.
Class: Metabolism > Nucleotide metabolism

De novo purine biosynthesis, PRPP + glutamine => IMP (module M00048, complete in this genome)
Step 1: 5-Phospho-alpha-D-ribose 1-diphosphate + L-Glutamine => 5-Phosphoribosylamine. 5-Phosphoribosylamine + Diphosphate + L-Glutamate <=> L-Glutamine + 5-Phospho-alpha-D-ribose 1-diphosphate + H2O (R01072, EC 2.4.2.14). Catalysed by amidophosphoribosyltransferase: purF (PM0701).
Step 2: 5-Phosphoribosylamine => 5'-Phosphoribosylglycinamide. ATP + 5-Phosphoribosylamine + Glycine <=> ADP + Orthophosphate + 5'-Phosphoribosylglycinamide (R04144, EC 6.3.4.13). Catalysed by phosphoribosylamine---glycine ligase: purD (PM0224).
Step 3: 5'-Phosphoribosylglycinamide => 5'-Phosphoribosyl-N-formylglycinamide. 10-Formyltetrahydrofolate + 5'-Phosphoribosylglycinamide <=> Tetrahydrofolate + 5'-Phosphoribosyl-N-formylglycinamide (R04325, EC 2.1.2.2). Catalysed by phosphoribosylglycinamide formyltransferase 1: purN (PM0020). Alternatively: Formate + ATP + 5'-Phosphoribosylglycinamide <=> ADP + Orthophosphate + 5'-Phosphoribosyl-N-formylglycinamide (R06974, EC 6.3.1.21). Catalysed by phosphoribosylglycinamide formyltransferase 2: pur (PM1053).
Step 4: 5'-Phosphoribosyl-N-formylglycinamide => 2-(Formamido)-N1-(5'-phosphoribosyl)acetamidine. ATP + 5'-Phosphoribosyl-N-formylglycinamide + L-Glutamine + H2O <=> ADP + Orthophosphate + 2-(Formamido)-N1-(5'-phosphoribosyl)acetamidine + L-Glutamate (R04463, EC 6.3.5.3). Catalysed by phosphoribosylformylglycinamidine synthase: purL (PM1085).
Step 5: 2-(Formamido)-N1-(5'-phosphoribosyl)acetamidine => Aminoimidazole ribotide. ATP + 2-(Formamido)-N1-(5'-phosphoribosyl)acetamidine <=> ADP + Orthophosphate + Aminoimidazole ribotide (R04208, EC 6.3.3.1). Catalysed by phosphoribosylformylglycinamidine cyclo-ligase: purM (PM0021).
Step 6: Aminoimidazole ribotide => 5-Carboxyamino-1-(5-phospho-D-ribosyl)imidazole. ATP + Aminoimidazole ribotide + HCO3- <=> ADP + Orthophosphate + 5-Carboxyamino-1-(5-phospho-D-ribosyl)imidazole (R07404, EC 6.3.4.18). Catalysed by 5-(carboxyamino)imidazole ribonucleotide synthase: purK (PM0620).
Step 7: 5-Carboxyamino-1-(5-phospho-D-ribosyl)imidazole <=> 1-(5-Phospho-D-ribosyl)-5-amino-4-imidazolecarboxylate (R07405, EC 5.4.99.18). Catalysed by 5-(carboxyamino)imidazole ribonucleotide mutase: purE (PM0619).
Step 8: 1-(5-Phospho-D-ribosyl)-5-amino-4-imidazolecarboxylate <=> 1-(5'-Phosphoribosyl)-5-amino-4-(N-succinocarboxamide)-imidazole. ATP + 1-(5-Phospho-D-ribosyl)-5-amino-4-imidazolecarboxylate + L-Aspartate <=> ADP + Orthophosphate + 1-(5'-Phosphoribosyl)-5-amino-4-(N-succinocarboxamide)-imidazole (R04591, EC 6.3.2.6). Catalysed by phosphoribosylaminoimidazole-succinocarboxamide synthase: purC (PM0815).
Step 9: 1-(5'-Phosphoribosyl)-5-amino-4-(N-succinocarboxamide)-imidazole <=> 1-(5'-Phosphoribosyl)-5-amino-4-imidazolecarboxamide. 1-(5'-Phosphoribosyl)-5-amino-4-(N-succinocarboxamide)-imidazole <=> Fumarate + 1-(5'-Phosphoribosyl)-5-amino-4-imidazolecarboxamide (R04559, EC 4.3.2.2). Catalysed by adenylosuccinate lyase: purB (PM1851).
Step 10: 1-(5'-Phosphoribosyl)-5-amino-4-imidazolecarboxamide => 1-(5'-Phosphoribosyl)-5-formamido-4-imidazolecarboxamide. 10-Formyltetrahydrofolate + 1-(5'-Phosphoribosyl)-5-amino-4-imidazolecarboxamide <=> Tetrahydrofolate + 1-(5'-Phosphoribosyl)-5-formamido-4-imidazolecarboxamide (R04560, EC 2.1.2.3). Catalysed by phosphoribosylaminoimidazolecarboxamide formyltransferase / IMP cyclohydrolase: purH (PM0222).
Step 11: 1-(5'-Phosphoribosyl)-5-formamido-4-imidazolecarboxamide <=> IMP. IMP + H2O <=> 1-(5'-Phosphoribosyl)-5-formamido-4-imidazolecarboxamide (R01127, EC 3.5.4.10). Catalysed by phosphoribosylaminoimidazolecarboxamide formyltransferase / IMP cyclohydrolase: purH.

Guanine ribonucleotide biosynthesis, IMP => GDP,GTP (module M00050, complete in this genome)
Step 1: IMP => Xanthosine 5'-phosphate. IMP + NAD+ + H2O <=> Xanthosine 5'-phosphate + NADH + H+ (R01130, EC 1.1.1.205). Catalysed by IMP dehydrogenase: guaB (PM0295).
Step 2: Xanthosine 5'-phosphate => GMP. ATP + Xanthosine 5'-phosphate + Ammonia <=> AMP + Diphosphate + GMP (R01230, EC 6.3.5.2). Catalysed by GMP synthase (glutamine-hydrolysing): guaA (PM0293). Alternatively: ATP + Xanthosine 5'-phosphate + L-Glutamine + H2O <=> AMP + Diphosphate + GMP + L-Glutamate (R01231, EC 6.3.5.2). Catalysed by GMP synthase (glutamine-hydrolysing): guaA.
Step 3: GMP <=> GDP. ATP + GMP <=> ADP + GDP (R00332, EC 2.7.4.8). Catalysed by guanylate kinase: gmk (PM0922).
Step 4: GDP <=> GTP. ATP + GDP <=> ADP + GTP (R00330, EC 2.7.4.6). Catalysed by nucleoside-diphosphate kinase: ndk (PM1028).

Adenine ribonucleotide biosynthesis, IMP => ADP,ATP (module M00049, complete in this genome)
Step 1: IMP => N6-(1,2-Dicarboxyethyl)-AMP. GTP + IMP + L-Aspartate <=> GDP + Orthophosphate + N6-(1,2-Dicarboxyethyl)-AMP (R01135, EC 6.3.4.4). Catalysed by adenylosuccinate synthase: purA (PM0938).
Step 2: N6-(1,2-Dicarboxyethyl)-AMP => AMP. N6-(1,2-Dicarboxyethyl)-AMP <=> Fumarate + AMP (R01083, EC 4.3.2.2). Catalysed by adenylosuccinate lyase: purB.
Step 3: AMP <=> ADP. ATP + AMP <=> 2 ADP (R00127, EC 2.7.4.3). Catalysed by adenylate kinase: adk (PM0284).
Step 4: ADP <=> ATP. ATP + NDP <=> ADP + Nucleoside triphosphate (R00331, EC 2.7.4.6). Catalysed by nucleoside-diphosphate kinase: ndk.

Deoxyribonucleotide biosynthesis, ADP/GDP/CDP/UDP => dATP/dGTP/dCTP/dUTP (module M00053, complete in this genome)
Step 1: ADP => dADP. dADP + Thioredoxin disulfide + H2O <=> Thioredoxin + ADP (R02017, EC 1.17.4.1). Catalysed by ribonucleoside-diphosphate reductase alpha chain: nrdA (PM0717); ribonucleoside-diphosphate reductase beta chain: nrdB (PM0719).
Step 2: dADP <=> dATP. ATP + dADP <=> ADP + dATP (R01137, EC 2.7.4.6). Catalysed by nucleoside-diphosphate kinase: ndk.
Step 3: New starting compound: GDP => dGDP. dGDP + Thioredoxin disulfide + H2O <=> GDP + Thioredoxin (R02019, EC 1.17.4.1). Catalysed by ribonucleoside-diphosphate reductase alpha chain: nrdA; ribonucleoside-diphosphate reductase beta chain: nrdB.
Step 4: dGDP <=> dGTP. ATP + dGDP <=> ADP + dGTP (R01857, EC 2.7.4.6). Catalysed by nucleoside-diphosphate kinase: ndk.
Step 5: New starting compound: CDP => dCDP. dCDP + Thioredoxin disulfide + H2O <=> Thioredoxin + CDP (R02024, EC 1.17.4.1). Catalysed by ribonucleoside-diphosphate reductase alpha chain: nrdA; ribonucleoside-diphosphate reductase beta chain: nrdB.
Step 6: dCDP => dCTP. ATP + dCDP <=> ADP + dCTP (R02326, EC 2.7.4.6). Catalysed by nucleoside-diphosphate kinase: ndk.
Step 7: New starting compound: UDP => dUDP. dUDP + Thioredoxin disulfide + H2O <=> Thioredoxin + UDP (R02018, EC 1.17.4.1). Catalysed by ribonucleoside-diphosphate reductase alpha chain: nrdA; ribonucleoside-diphosphate reductase beta chain: nrdB.
Step 8: dUDP => dUTP. ATP + dUDP <=> ADP + dUTP (R02331, EC 2.7.4.6). Catalysed by nucleoside-diphosphate kinase: ndk.

Adenine ribonucleotide degradation, AMP => Urate (module M00958, partly present)
Step 1: AMP => IMP. Reaction R00181. No gene is listed for this step.
Step 2: IMP => Inosine. IMP + H2O <=> Inosine + Orthophosphate (R01126, EC 3.1.3.5, 3.1.3.-). Catalysed by 5'/3'-nucleotidase: surE (PM1612); 5'-nucleotidase / UDP-sugar diphosphatase: PM1193; GMP/IMP 5'-nucleotidase: PM1545.
Step 3: From the substrate of step 1: AMP => Adenosine. AMP + H2O <=> Adenosine + Orthophosphate (R00183, EC 3.1.3.5). Catalysed by 5'/3'-nucleotidase: surE; 5'-nucleotidase / UDP-sugar diphosphatase: PM1193.
Step 4: Adenosine => Inosine. Adenosine + H2O <=> Inosine + Ammonia (R01560, EC 3.5.4.4). Catalysed by purine-nucleoside/S-methyl-5'-thioadenosine phosphorylase / adenosine deaminase: PM1718.
Step 5: Inosine <=> Hypoxanthine. Inosine + Orthophosphate <=> Hypoxanthine + alpha-D-Ribose 1-phosphate (R01863, EC 2.4.2.1). Catalysed by purine-nucleoside phosphorylase: deoD (PM1291); purine-nucleoside/S-methyl-5'-thioadenosine phosphorylase / adenosine deaminase: PM1718.
Step 6: Hypoxanthine => Xanthine. Reaction R01768 or R01769. No gene is listed for this step.
Step 7: Xanthine => Urate. Reaction R02103 or R02107. No gene is listed for this step.

Guanine ribonucleotide degradation, GMP => Urate (module M00959, partly present)
Step 1: GMP => Guanosine. GMP + H2O <=> Guanosine + Orthophosphate (R01227, EC 3.1.3.5, 3.1.3.-). Catalysed by 5'/3'-nucleotidase: surE; 5'-nucleotidase / UDP-sugar diphosphatase: PM1193; GMP/IMP 5'-nucleotidase: PM1545.
Step 2: Guanosine <=> Guanine. Guanosine + Orthophosphate <=> Guanine + alpha-D-Ribose 1-phosphate (R02147, EC 2.4.2.1). Catalysed by purine-nucleoside phosphorylase: deoD; purine-nucleoside/S-methyl-5'-thioadenosine phosphorylase / adenosine deaminase: PM1718.
Step 3: Guanine => Xanthine. Reaction R01676. No gene is listed for this step.
Step 4: Xanthine => Urate. Reaction R02103 or R02107. No gene is listed for this step.

Further reactions
- D-Ribose 5-phosphate => 5-Phospho-alpha-D-ribose 1-diphosphate. ATP + D-Ribose 5-phosphate <=> AMP + 5-Phospho-alpha-D-ribose 1-diphosphate (R01049, EC 2.7.6.1). Catalysed by ribose-phosphate pyrophosphokinase: prsA (PM0244).
- 1-(5'-Phosphoribosyl)-5-amino-4-imidazolecarboxamide <=> 5-Amino-4-imidazolecarboxyamide. 1-(5'-Phosphoribosyl)-5-amino-4-imidazolecarboxamide + Diphosphate <=> 5-Amino-4-imidazolecarboxyamide + 5-Phospho-alpha-D-ribose 1-diphosphate (R04378, EC 2.4.2.7). Catalysed by adenine phosphoribosyltransferase: apt (PM0363).
- AMP => Adenine. AMP + H2O <=> Adenine + D-Ribose 5-phosphate (R00182, EC 3.2.2.4). Catalysed by pyrimidine/purine-5'-nucleotide nucleosidase: PM0475.
- Hypoxanthine => IMP. IMP + Diphosphate <=> Hypoxanthine + 5-Phospho-alpha-D-ribose 1-diphosphate (R01132, EC 2.4.2.8). Catalysed by hypoxanthine phosphoribosyltransferase: hpt (PM0121).
- Adenine <=> Deoxyadenosine. Deoxyadenosine + Orthophosphate <=> Adenine + 2-Deoxy-D-ribose 1-phosphate (R02557, EC 2.4.2.1). Catalysed by purine-nucleoside phosphorylase: deoD.
- dAMP <=> dADP. ATP + dAMP <=> ADP + dADP (R01547, EC 2.7.4.3). Catalysed by adenylate kinase: adk.
- dAMP <=> Deoxyadenosine. dAMP + H2O <=> Deoxyadenosine + Orthophosphate (R02088, EC 3.1.3.5, 3.1.3.89). Catalysed by 5'/3'-nucleotidase: surE; 5'-deoxynucleotidase: PM0747; 5'-nucleotidase / UDP-sugar diphosphatase: PM1193.
- Deoxyinosine <=> Hypoxanthine. Deoxyinosine + Orthophosphate <=> Hypoxanthine + 2-Deoxy-D-ribose 1-phosphate (R02748, EC 2.4.2.1). Catalysed by purine-nucleoside phosphorylase: deoD.
- AMP <=> Adenine. AMP + Diphosphate <=> Adenine + 5-Phospho-alpha-D-ribose 1-diphosphate (R00190, EC 2.4.2.7). Catalysed by adenine phosphoribosyltransferase: apt.
- Inosine => Hypoxanthine. Inosine + H2O <=> Hypoxanthine + D-Ribose (R01770, EC 3.2.2.2). Catalysed by inosine/uridine nucleosidase: iunH (PM1767).
- Adenosine <=> Adenine. Adenosine + Orthophosphate <=> Adenine + alpha-D-Ribose 1-phosphate (R01561, EC 2.4.2.1). Catalysed by purine-nucleoside phosphorylase: deoD; purine-nucleoside/S-methyl-5'-thioadenosine phosphorylase / adenosine deaminase: PM1718.
- Xanthine => Xanthosine 5'-phosphate. Xanthosine 5'-phosphate + Diphosphate <=> Xanthine + 5-Phospho-alpha-D-ribose 1-diphosphate (R02142, EC 2.4.2.22, 2.4.2.8). Catalysed by hypoxanthine phosphoribosyltransferase: hpt; xanthine phosphoribosyltransferase: gpt (PM1369).
- Xanthosine 5'-phosphate => Xanthosine. Xanthosine 5'-phosphate + H2O <=> Xanthosine + Orthophosphate (R02719, EC 3.1.3.5). Catalysed by 5'/3'-nucleotidase: surE; 5'-nucleotidase / UDP-sugar diphosphatase: PM1193.
- Xanthosine <=> Xanthine. Xanthosine + Orthophosphate <=> Xanthine + alpha-D-Ribose 1-phosphate (R02297, EC 2.4.2.1). Catalysed by purine-nucleoside phosphorylase: deoD.
- P1,P4-Bis(5'-adenosyl)tetraphosphate => ADP. P1,P4-Bis(5'-adenosyl)tetraphosphate + H2O <=> 2 ADP (R00125, EC 3.6.1.41). Catalysed by bis(5'-nucleosyl)-tetraphosphatase (symmetrical): adaH (PM1210).
- ATP => AMP. ATP + H2O <=> AMP + Diphosphate (R00087, EC 3.6.1.9). Catalysed by nucleoside triphosphate diphosphatase: mazG (PM1285).
- ATP => 3',5'-Cyclic AMP. ATP <=> 3',5'-Cyclic AMP + Diphosphate (R00089, EC 4.6.1.1). Catalysed by adenylate cyclase, class 1: cyaA (PM1811).
- 3',5'-Cyclic AMP => AMP. 3',5'-Cyclic AMP + H2O <=> AMP (R00191, EC 3.1.4.53). Catalysed by 3',5'-cyclic-AMP phosphodiesterase: icc (PM1019).
- ATP => dATP. ATP + Formate <=> dATP + CO2 + H2O (R11634, EC 1.1.98.6). Catalysed by ribonucleoside-triphosphate reductase (formate): nrdD (PM0940).
- Guanine => GMP. GMP + Diphosphate <=> Guanine + 5-Phospho-alpha-D-ribose 1-diphosphate (R01229, EC 2.4.2.22, 2.4.2.8). Catalysed by hypoxanthine phosphoribosyltransferase: hpt; xanthine phosphoribosyltransferase: gpt.
- dGTP => dGMP. dGTP + H2O <=> dGMP + Diphosphate (R01855, EC 3.6.1.-). Catalysed by XTP/dITP diphosphohydrolase: PM1666.
- dGMP <=> Deoxyguanosine. dGMP + H2O <=> Deoxyguanosine + Orthophosphate (R01968, EC 3.1.3.5, 3.1.3.89). Catalysed by 5'/3'-nucleotidase: surE; 5'-deoxynucleotidase: PM0747; 5'-nucleotidase / UDP-sugar diphosphatase: PM1193.
- dGMP <=> dGDP. ATP + dGMP <=> ADP + dGDP (R02090, EC 2.7.4.8). Catalysed by guanylate kinase: gmk.
- N6-Succino-2-amino-2'-deoxyadenylate => dZMP. N6-Succino-2-amino-2'-deoxyadenylate <=> dZMP + Fumarate (R12851, EC 4.3.2.2). Catalysed by adenylosuccinate lyase: purB.
- dZMP => dZDP. dZMP + ATP <=> dZDP + ADP (R12852, EC 2.7.4.8). Catalysed by guanylate kinase: gmk.
- dZDP => dZTP. dZDP + ATP <=> dZTP + ADP (R12853, EC 2.7.4.6). Catalysed by nucleoside-diphosphate kinase: ndk.
- Deoxyguanosine <=> Guanine. Deoxyguanosine + Orthophosphate <=> Guanine + 2-Deoxy-D-ribose 1-phosphate (R01969, EC 2.4.2.1). Catalysed by purine-nucleoside phosphorylase: deoD.
- dGTP => Deoxyguanosine. dGTP + H2O <=> Deoxyguanosine + Triphosphate (R01856, EC 3.1.5.1). Catalysed by dGTPase: PM0878.
- GTP => GMP. GTP + H2O <=> GMP + Diphosphate (R00426, EC 3.6.1.9). Catalysed by nucleoside triphosphate diphosphatase: mazG.
- GTP => Guanosine 3'-diphosphate 5'-triphosphate. ATP + GTP <=> AMP + Guanosine 3'-diphosphate 5'-triphosphate (R00429, EC 2.7.6.5). Catalysed by GTP pyrophosphokinase: relA (PM1865); GTP diphosphokinase / guanosine-3',5'-bis(diphosphate) 3'-diphosphatase: spoT (PM0920).
- Guanosine 3'-diphosphate 5'-triphosphate <=> Guanosine 3',5'-bis(diphosphate). Guanosine 3'-diphosphate 5'-triphosphate + H2O <=> Guanosine 3',5'-bis(diphosphate) + Orthophosphate (R03409, EC 3.6.1.11, 3.6.1.40). Catalysed by exopolyphosphatase / guanosine-5'-triphosphate,3'-diphosphate pyrophosphatase: PM1807.
- Guanosine 3',5'-bis(diphosphate) <=> GDP. Guanosine 3',5'-bis(diphosphate) + H2O <=> GDP + Diphosphate (R00336, EC 3.1.7.2). Catalysed by GTP diphosphokinase / guanosine-3',5'-bis(diphosphate) 3'-diphosphatase: spoT.
- GTP => 3',5'-Cyclic GMP. GTP <=> 3',5'-Cyclic GMP + Diphosphate (R00434, EC 4.6.1.1). Catalysed by adenylate cyclase, class 1: cyaA.
- GTP => dGTP. GTP + Formate <=> dGTP + CO2 + H2O (R11633, EC 1.1.98.6). Catalysed by ribonucleoside-triphosphate reductase (formate): nrdD.
- IDP <=> ITP. ATP + IDP <=> ADP + ITP (R00722, EC 2.7.4.6). Catalysed by nucleoside-diphosphate kinase: ndk.
- ITP => IMP. ITP + H2O <=> IMP + Diphosphate (R00720, EC 3.6.1.66). Catalysed by XTP/dITP diphosphohydrolase: PM1666; nucleoside triphosphate diphosphatase: mazG.
- ADP-ribose => D-Ribose 5-phosphate. ADP-ribose + H2O <=> AMP + D-Ribose 5-phosphate (R01054, EC 3.6.1.13, 3.6.1.-). Catalysed by ADP-ribose diphosphatase: PM1020; ADP compounds hydrolase: PM1544.
- XTP => Xanthosine 5'-phosphate. XTP + H2O <=> Xanthosine 5'-phosphate + Diphosphate (R02720, EC 3.6.1.66). Catalysed by XTP/dITP diphosphohydrolase: PM1666.
- dIDP <=> dITP. ATP + dIDP <=> ADP + dITP (R03530, EC 2.7.4.6). Catalysed by nucleoside-diphosphate kinase: ndk.
- dITP => 2'-Deoxyinosine 5'-phosphate. dITP + H2O <=> 2'-Deoxyinosine 5'-phosphate + Diphosphate (R03531, EC 3.6.1.66). Catalysed by XTP/dITP diphosphohydrolase: PM1666.
- 2',3'-Cyclic AMP => 3'-AMP. 2',3'-Cyclic AMP + H2O <=> 3'-AMP (R03537, EC 3.1.4.16). Catalysed by 2',3'-cyclic-nucleotide 2'-phosphodiesterase / 3'-nucleotidase: cpdB (PM2014).
- 3'-AMP => Adenosine. 3'-AMP + H2O <=> Adenosine + Orthophosphate (R01562, EC 3.1.3.6). Catalysed by 2',3'-cyclic-nucleotide 2'-phosphodiesterase / 3'-nucleotidase: cpdB; 5'/3'-nucleotidase: surE.
- 2',3'-Cyclic GMP => Guanosine 3'-phosphate. 2',3'-Cyclic GMP + H2O <=> Guanosine 3'-phosphate (R05135, EC 3.1.4.16). Catalysed by 2',3'-cyclic-nucleotide 2'-phosphodiesterase / 3'-nucleotidase: cpdB.
- Guanosine 3'-phosphate => Guanosine. Guanosine 3'-phosphate + H2O <=> Guanosine + Orthophosphate (R02148, EC 3.1.3.6). Catalysed by 2',3'-cyclic-nucleotide 2'-phosphodiesterase / 3'-nucleotidase: cpdB; 5'/3'-nucleotidase: surE.

Modules complete in this genome
- De novo purine biosynthesis, PRPP + glutamine => IMP (M00048)
- Adenine ribonucleotide biosynthesis, IMP => ADP,ATP (M00049)
- Guanine ribonucleotide biosynthesis, IMP => GDP,GTP (M00050)
- Deoxyribonucleotide biosynthesis, ADP/GDP/CDP/UDP => dATP/dGTP/dCTP/dUTP (M00053)
- PRPP biosynthesis, ribose-5P => PRPP (M00005)
